Citric acid cycle in Enterococcus faecalis UAA943
Subsystem of AGORA2 Enterococcus faecalis UAA943, a genome-scale metabolic model of Enterococcus faecalis UAA943, version 2.01. It holds 4 reactions and 6 genes.

1. Citrate Lyase, EC 4.1.3.6
   Citrate -> Acetate + Oxaloacetate  (cytosol)
   Genes: SCU_RS03630 or SCU_RS03625 or SCU_RS03635

2. Malate Dehydrogenase, EC 1.1.1.299, 1.1.1.37
   L-malate + Nicotinamide adenine dinucleotide <-> proton + Nicotinamide adenine dinucleotide - reduced + Oxaloacetate  (cytosol)
   Genes: 1157377.3.263_38.peg or 1157377.3.433_38.peg

3. fumarate reductase, EC 1.3.99.1
   Fumarate + Ubiquinol-8 -> Ubiquinone-8 + Succinate  (cytosol)

4. succinate dehydrogenase, EC 1.3.5.2
   Flavin adenine dinucleotide oxidized + Succinate <-> Flavin adenine dinucleotide reduced + Fumarate  (cytosol)
   Genes: SCU_RS14340

Genes: SCU_RS03630, SCU_RS03625, SCU_RS03635, 1157377.3.263_38.peg, 1157377.3.433_38.peg, SCU_RS14340